Valine, leucine, and isoleucine metabolism in an organism or community that the file does not name
Subsystem of C3R12 (sirno/niche_expansion_data), a genome-scale metabolic model of an organism or community that the file does not name. It holds 16 reactions and 15 genes.
The model file names no subsystems; reactions are grouped by the subsystem or pathway that their identifiers have in BiGG, VMH, KEGG or MetaCyc, so a group may be only a fragment of its pathway.

1. Dihydroxy-acid dehydratase (2,3-dihydroxy-3-methylbutanoate), EC 4.2.1.9
   (R)-2,3-Dihydroxy-3-methylbutanoate -> 3-Methyl-2-oxobutanoate + H2O  (cytosol)
   Genes: SEED_fig_6666666_304729_peg_1255 or SEED_fig_6666666_304729_peg_1558

2. 2-isopropylmalate synthase, EC 2.3.3.13
   3-Methyl-2-oxobutanoate + Acetyl-CoA + H2O -> 3-Carboxy-3-hydroxy-4-methylpentanoate + Coenzyme A + H+  (cytosol)
   Genes: SEED_fig_6666666_304729_peg_182

3. 2-isopropylmalate hydratase, EC 4.2.1.33
   2-Isopropylmaleate + H2O <-> 3-Carboxy-3-hydroxy-4-methylpentanoate  (cytosol)
   Genes: SEED_fig_6666666_304729_peg_184 and SEED_fig_6666666_304729_peg_185

4. Valine transaminase, EC 2.6.1.6
   2-Oxoglutarate + L-Valine <-> 3-Methyl-2-oxobutanoate + L-Glutamate  (cytosol)
   Genes: SEED_fig_6666666_304729_peg_1557

5. Valine-pyruvate aminotransferase, EC 2.6.1.66
   3-Methyl-2-oxobutanoate + L-Alanine -> Pyruvate + L-Valine  (cytosol)
   Genes: SEED_fig_6666666_304729_peg_1592

6. 2-aceto-2-hydroxybutanoate synthase, EC 2.2.1.6
   2-Oxobutanoate + H+ + Pyruvate -> (S)-2-Aceto-2-hydroxybutanoate + CO2  (cytosol)
   Genes: SEED_fig_6666666_304729_peg_175 or (SEED_fig_6666666_304729_peg_1555 and SEED_fig_6666666_304729_peg_1556) or (SEED_fig_6666666_304729_peg_175 and SEED_fig_6666666_304729_peg_176)

7. Ketol-acid reductoisomerase (2-Acetolactate), EC 1.1.1.86
   (S)-2-Aceto-2-hydroxybutanoate + H+ + Nicotinamide adenine dinucleotide phosphate - reduced <-> (R)-2,3-Dihydroxy-3-methylpentanoate + Nicotinamide adenine dinucleotide phosphate  (cytosol)
   Genes: SEED_fig_6666666_304729_peg_1335

8. Dihydroxy-acid dehydratase (2,3-dihydroxy-3-methylpentanoate), EC 4.2.1.9
   (R)-2,3-Dihydroxy-3-methylpentanoate -> (S)-3-Methyl-2-oxopentanoate + H2O  (cytosol)
   Genes: SEED_fig_6666666_304729_peg_1255 or SEED_fig_6666666_304729_peg_1558

9. Isoleucine transaminase, EC 2.6.1.42
   2-Oxoglutarate + L-Isoleucine <-> (S)-3-Methyl-2-oxopentanoate + L-Glutamate  (cytosol)
   Genes: SEED_fig_6666666_304729_peg_1557

10. Leucine transaminase (irreversible), EC 2.6.1.67
   4-Methyl-2-oxopentanoate + L-Glutamate -> 2-Oxoglutarate + L-Leucine  (cytosol)
   Genes: SEED_fig_6666666_304729_peg_1557

11. Acetolactate synthase, EC 2.2.1.6
   H+ + 2 Pyruvate -> (S)-2-Acetolactate + CO2  (cytosol)
   Genes: SEED_fig_6666666_304729_peg_175 or (SEED_fig_6666666_304729_peg_1555 and SEED_fig_6666666_304729_peg_1556) or (SEED_fig_6666666_304729_peg_175 and SEED_fig_6666666_304729_peg_176)

12. Ketol-acid reductoisomerase (2,3-dihydroxy-3-methylbutanoate), EC 1.1.1.86
   (R)-2,3-Dihydroxy-3-methylbutanoate + Nicotinamide adenine dinucleotide phosphate <-> (S)-2-Acetolactate + H+ + Nicotinamide adenine dinucleotide phosphate - reduced  (cytosol)
   Genes: SEED_fig_6666666_304729_peg_1335

13. 3-isopropylmalate dehydrogenase, EC 1.1.1.85
   3-Carboxy-2-hydroxy-4-methylpentanoate + Nicotinamide adenine dinucleotide -> 3-Carboxy-4-methyl-2-oxopentanoate + H+ + Nicotinamide adenine dinucleotide - reduced  (cytosol)
   Genes: SEED_fig_6666666_304729_peg_183

14. 2-Oxo-4-methyl-3-carboxypentanoate decarboxylation, EC 1.1.1.85
   3-Carboxy-4-methyl-2-oxopentanoate + H+ -> 4-Methyl-2-oxopentanoate + CO2  (cytosol)
   Genes: SEED_fig_6666666_304729_peg_183 (can also be spontaneous)

15. 3-isopropylmalate dehydratase, EC 4.2.1.33
   3-Carboxy-2-hydroxy-4-methylpentanoate <-> 2-Isopropylmaleate + H2O  (cytosol)
   Genes: SEED_fig_6666666_304729_peg_184 and SEED_fig_6666666_304729_peg_185

16. L-threonine deaminase, EC 4.3.1.19
   L-Threonine -> 2-Oxobutanoate + Ammonium  (cytosol)
   Genes: SEED_fig_6666666_304729_peg_1559 or SEED_fig_6666666_304729_peg_3242

Genes: SEED_fig_6666666_304729_peg_175, SEED_fig_6666666_304729_peg_1555, SEED_fig_6666666_304729_peg_1556, SEED_fig_6666666_304729_peg_176, SEED_fig_6666666_304729_peg_1255, SEED_fig_6666666_304729_peg_1558, SEED_fig_6666666_304729_peg_1557, SEED_fig_6666666_304729_peg_183, SEED_fig_6666666_304729_peg_184, SEED_fig_6666666_304729_peg_185, SEED_fig_6666666_304729_peg_182, SEED_fig_6666666_304729_peg_1335, SEED_fig_6666666_304729_peg_1559, SEED_fig_6666666_304729_peg_3242, SEED_fig_6666666_304729_peg_1592